Synthesis and degradation of ketone bodies in Streptococcus equi subsp. zooepidemicus (strain ATCC 35246 / C74-63)
Subsystem of Path2Models BMID000000142687, a genome-scale metabolic model of Streptococcus equi subsp. zooepidemicus (strain ATCC 35246 / C74-63). It holds 3 reactions and 4 genes.
The model assigns no subsystems; reactions are grouped by the KEGG pathway of their KEGG reaction, so a group may be only a fragment of its pathway. Arrows are two-way because the pipeline did not curate directions.

1. acetyl-CoA:acetoacetyl-CoA C-acetyltransferase (thioester-hydrolysing, carboxymethyl-forming), EC 2.3.3.10, 4.1.3.5
   H(+) + CoA + (3S)-3-hydroxy-3-methylglutaryl-CoA(5-) <=> acetoacetyl-CoA(4-) + H2O + acetyl-CoA(4-)  (intracellular)
   Genes: SeseC_01421

2. Acetyl-CoA:acetyl-CoA C-acetyltransferase, EC 2.3.1.16, 2.3.1.9
   CoA + acetoacetyl-CoA(4-) <=> 2 acetyl-CoA(4-)  (intracellular)
   Genes: SeseC_01800 or SeseC_01935

3. (R)-3-Hydroxybutanoate:NAD+ oxidoreductase, EC 1.1.1.30
   (R)-3-hydroxybutanoate + NAD(+) <=> H(+) + NADH(2-) + acetoacetate  (intracellular)
   Genes: SeseC_01931